Valine, leucine and isoleucine biosynthesis in Methanocaldococcus fervens (strain DSM 4213 / JCM 157852 / AG86)
Subsystem of Path2Models BMID000000141546, a genome-scale metabolic model of Methanocaldococcus fervens (strain DSM 4213 / JCM 157852 / AG86). It holds 24 reactions and 21 genes.
The model assigns no subsystems; reactions are grouped by the KEGG pathway of their KEGG reaction, so a group may be only a fragment of its pathway. Arrows are two-way because the pipeline did not curate directions.

1. R03898, EC 4.2.1.35
   H2O + citraconate(2-) <=> D-erythro-3-methylmalate(2-)  (intracellular)
   Genes: leuD [Mefer_0041] or leuC [Mefer_0713]

2. (2R,3S)-3-methylmalate:NAD+ oxidoreductase, EC 1.1.1.85, 1.1.1.n5
   NADH(2-) + CO(2) + 2-oxobutanoate <=> D-erythro-3-methylmalate(2-) + NAD(+)  (intracellular)
   Genes: leuB [Mefer_1072]

3. 3-Isopropylmalate:NAD+ oxidoreductase, EC 1.1.1.85
   H(+) + NADH(2-) + (2S)-2-isopropyl-3-oxosuccinate(2-) <=> NAD(+) + (2R,3S)-3-isopropylmalate(2-)  (intracellular)
   Genes: leuB [Mefer_1072] or MetaCyc_GHUI_986_MONOMER

4. 3-Isopropylmalate hydro-lyase, EC 4.2.1.33
   (2R,3S)-3-isopropylmalate(2-) <=> 2-isopropylmaleate(2-) + H2O  (intracellular)
   Genes: leuD [Mefer_0041] or leuC [Mefer_0713] or MetaCyc_GHUI_41_MONOMER or MetaCyc_GHUI_48_MONOMER

5. 2-Isopropylmalate hydro-lyase, EC 4.2.1.33
   (2S)-2-isopropylmalate(2-) <=> 2-isopropylmaleate(2-) + H2O  (intracellular)
   Genes: leuD [Mefer_0041] or leuC [Mefer_0713] or MetaCyc_GHUI_41_MONOMER or MetaCyc_GHUI_48_MONOMER

6. L-leucine:NAD+ oxidoreductase (deaminating), EC 1.4.1.9
   H(+) + NADH(2-) + NH4(+) + 4-methyl-2-oxopentanoate <=> L-leucine zwitterion + H2O + NAD(+)  (intracellular)
   Genes: ilvE [Mefer_0910]

7. L-Leucine:2-oxoglutarate aminotransferase, EC 2.6.1.42, 2.6.1.6, 2.6.1.67
   4-methyl-2-oxopentanoate + L-glutamate <=> L-leucine zwitterion + 2-oxoglutarate  (intracellular)
   Genes: ilvE [Mefer_0910] or MetaCyc_GHUI_937_MONOMER

8. L-Valine:2-oxoglutarate aminotransferase, EC 2.6.1.42, 2.6.1.6
   3-methyl-2-oxobutanoate + L-glutamate <=> L-valine zwitterion + 2-oxoglutarate  (intracellular)
   Genes: ilvE [Mefer_0910] or MetaCyc_GHUI_937_MONOMER

9. L-Isoleucine:2-oxoglutarate aminotransferase, EC 2.6.1.42, 2.6.1.67
   2-oxoglutarate + L-isoleucine zwitterion <=> (S)-3-methyl-2-oxovalerate + L-glutamate  (intracellular)
   Genes: ilvE [Mefer_0910] or MetaCyc_GHUI_937_MONOMER

10. (R)-2,3-Dihydroxy-3-methylpentanoate hydro-lyase, EC 4.2.1.9
   H2O + (S)-3-methyl-2-oxovalerate <=> (2R,3R)-2,3-dihydroxy-3-methylpentanoate  (intracellular)
   Genes: ilvD [Mefer_0042] or MetaCyc_GHUI_42_MONOMER

11. (R)-2,3-Dihydroxy-3-methylpentanoate:NADP+ oxidoreductase (isomerizing), EC 1.1.1.86
   H(+) + (R)-3-hydroxy-3-methyl-2-oxopentanoate + NADPH <=> (2R,3R)-2,3-dihydroxy-3-methylpentanoate + NADP(+)  (intracellular)
   Genes: ilvC [Mefer_1479]

12. (R)-2,3-Dihydroxy-3-methylbutanoate:NADP+ oxidoreductase (isomerizing), EC 1.1.1.86
   H(+) + 3-hydroxy-3-methyl-2-oxobutanoate + NADPH <=> NADP(+) + 2,3-dihydroxy-3-methylbutanoate  (intracellular)
   Genes: ilvC [Mefer_1479]

13. 2,3-Dihydroxy-3-methylbutanoate hydro-lyase, EC 4.2.1.9
   2,3-dihydroxy-3-methylbutanoate <=> H2O + 3-methyl-2-oxobutanoate  (intracellular)
   Genes: ilvD [Mefer_0042] or MetaCyc_GHUI_42_MONOMER

14. acetyl-CoA:3-methyl-2-oxobutanoate C-acetyltransferase (thioester-hydrolysing, carboxymethyl-forming), EC 2.3.3.13, 4.1.3.12
   H2O + acetyl-CoA(4-) + 3-methyl-2-oxobutanoate <=> H(+) + CoA + (2S)-2-isopropylmalate(2-)  (intracellular)
   Genes: MEFER_RS01215 [Mefer_0244] or MetaCyc_GHUI_247_MONOMER

15. L-Valine:pyruvate aminotransferase, EC 2.6.1.66
   3-methyl-2-oxobutanoate + L-alanine zwitterion <=> L-valine zwitterion + pyruvate  (intracellular)
   Genes: ilvE [Mefer_0910]

16. R07399, EC 2.3.1.182
   H2O + acetyl-CoA(4-) + pyruvate <=> H(+) + CoA + D-citramalate(2-)  (intracellular)
   Genes: MEFER_RS00700 [Mefer_0142] or MetaCyc_GHUI_142_MONOMER

17. (R)-2-Methylmalate hydro-lyase, EC 4.2.1.35
   H2O + citraconate(2-) <=> D-citramalate(2-)  (intracellular)
   Genes: leuD [Mefer_0041] or leuC [Mefer_0713] or MetaCyc_GHUI_727_MONOMER

18. pyruvate:2-oxobutanoate acetaldehydetransferase (decarboxylating), EC 2.2.1.6, 4.1.3.18
   H(+) + 2-oxobutanoate + pyruvate <=> (S)-2-hydroxy-2-ethyl-3-oxobutanoate + CO(2)  (intracellular)
   Genes: MEFER_RS00680 [Mefer_0138] or ilvN [Mefer_0195] or MEFER_RS04855 [Mefer_0954] or MetaCyc_GHUI_138_MONOMER or MetaCyc_GHUI_195_MONOMER

19. (S)-2-Aceto-2-hydroxybutanoate:NADP+ oxidoreductase (isomerizing), EC 1.1.1.86, 5.4.99.3
   (S)-2-hydroxy-2-ethyl-3-oxobutanoate <=> (R)-3-hydroxy-3-methyl-2-oxopentanoate  (intracellular)
   Genes: ilvC [Mefer_1479]

20. pyruvate:pyruvate acetaldehydetransferase (decarboxylating), EC 2.2.1.6, 4.1.3.18
   H(+) + 2 pyruvate <=> CO(2) + 2-acetyllactate  (intracellular)
   Genes: MEFER_RS00680 [Mefer_0138] or ilvN [Mefer_0195] or MEFER_RS04855 [Mefer_0954] or MetaCyc_GHUI_138_MONOMER or MetaCyc_GHUI_195_MONOMER

21. 2-Acetolactate methylmutase, EC 1.1.1.86, 5.4.99.3
   3-hydroxy-3-methyl-2-oxobutanoate <=> 2-acetyllactate  (intracellular)
   Genes: ilvC [Mefer_1479]

22. R01652, EC 1.1.1.85
   H(+) + (2S)-2-isopropyl-3-oxosuccinate(2-) <=> CO(2) + 4-methyl-2-oxopentanoate  (intracellular)
   Genes: leuB [Mefer_1072]

23. L-Valine:NAD+ oxidoreductase(deaminating), EC 1.4.1.23, 1.4.1.9
   H(+) + NADH(2-) + NH4(+) + 3-methyl-2-oxobutanoate <=> L-valine zwitterion + H2O + NAD(+)  (intracellular)
   Genes: ilvE [Mefer_0910]

24. L-Isoleucine:NAD+ oxidoreductase(deaminating), EC 1.4.1.9
   H2O + L-isoleucine zwitterion + NAD(+) <=> H(+) + NADH(2-) + NH4(+) + (S)-3-methyl-2-oxovalerate  (intracellular)
   Genes: ilvE [Mefer_0910]